# Proteasome - Gordonia sp. X0973
KEGG pathway goo03050
Organism: Gordonia sp. X0973 (Prokaryotes > Bacteria > Actinomycetota > Gordonia)
Projected from a reference pathway through KEGG orthologs, so not all of it need apply to this organism.
Only part of this genome's gene assignments is listed here.
Class: Genetic Information Processing > Folding, sorting and degradation

The proteasome is a protein-destroying apparatus involved in many essential cellular functions, such as regulation of cell cycle, cell differentiation, signal transduction pathways, antigen processing for appropriate immune responses, stress signaling, inflammatory responses, and apoptosis. It is capable of degrading a variety of cellular proteins in a rapid and timely fashion and most substrate proteins are modified by ubiquitin before their degradation by the proteasome. The proteasome is a large protein complex consisting of a proteolytic core called the 20S particle and ancillary factors that regulate its activity in various ways. The most common form is the 26S proteasome containing one 20S core particle and two 19S regulatory particles that enable the proteasome to degrade ubiquitinated proteins by an ATP-dependent mechanism. Another form is the immunoproteasome containing two 11S regulatory particles, PA28 alpha and PA28 beta, which are induced by interferon gamma under the conditions of intensified immune response. Other regulatory particles include PA28 gamma and PA200. Although PA28 gamma also belongs to a family of activators of the 20S proteasome, it is localized within the nucleus and forms a homoheptamer. PA28 gamma has been implicated in the regulation of cell cycle progression and apoptosis. PA200 has been identified as a large nuclear protein that stimulates proteasomal hydrolysis of peptides.

Genes
prcA (HUN08_09680): proteasome alpha subunit [K03432; EC 3.4.25.1]
prcB (HUN08_09685): proteasome beta subunit [K03433; EC 3.4.25.1]
arc (HUN08_09700): proteasome-associated ATPase [K13527]
